acAMD-2_SEED_model (celawson87/reverseEcology): Fatty Acid Degradation
Organism: an organism or community that the file does not name
3 reactions and 4 genes.
The model file names no subsystems; reactions are grouped by the subsystem or pathway that their identifiers have in BiGG, VMH, KEGG or MetaCyc, so a group may be only a fragment of its pathway.

1. (S)-3-Hydroxybutanoyl-CoA:NAD+ oxidoreductase (rxn01451_c0), EC 1.1.1.35
   (S)-3-Hydroxybutyryl-CoA + NAD <-> H+ + NADH + Acetoacetyl-CoA  (cytosol_0)
   Genes: unknown gene and acAMD-2_CDS_896

2. Acetyl-CoA:acetyl-CoA C-acetyltransferase (rxn00178_c0), EC 2.3.1.16
   2 Acetyl-CoA <-> CoA + Acetoacetyl-CoA  (cytosol_0)
   Genes: (acAMD-2_CDS_899 or acAMD-2_CDS_436) or (acAMD-2_CDS_899 or acAMD-2_CDS_436)

3. (S)-3-Hydroxybutanoyl-CoA hydro-lyase (rxn02167_c0), EC 4.2.1.17
   (S)-3-Hydroxybutyryl-CoA <-> Crotonyl-CoA + H2O  (cytosol_0)
   Genes: acAMD-2_CDS_902

Genes: acAMD-2_CDS_896, acAMD-2_CDS_902, acAMD-2_CDS_899, acAMD-2_CDS_436